AGORA2 Escherichia coli DEC8E: Inositol phosphate metabolism
Organism: Escherichia coli DEC8E
9 reactions and 9 genes.

1. 1-Phosphatidyl-1D-Myo-Inositol-3, 4-Bisphosphate 4-Phosphohydrolase (HMR_6549), EC 3.1.3.66
   H2O + 1-phosphatidyl-1D-myo-inositol 3,4-bisphosphate(5-) → 1-phosphatidyl-1D-myo-inositol 3-phosphate(3-) + phosphate  (cytosol)
   Genes: BE87_RS00835
   Rhea 17196; KEGG R07299

2. Inositol-1, 4, 5-Trisphosphate 3-Kinase (MI145PK)
   ATP + 1D-myo-inositol 1,4,5-trisphosphate(6-) → ADP + H+ + 1D-myo-inositol 1,3,4,5-tetrakisphosphate(8-)  (cytosol)
   Genes: WP_000570540.1 or BE87_RS18660
   MetaNetX MNXR101564

3. Myo-Inositol 1-Phosphatase (MI1PP), EC 3.1.3.25
   H2O + 1D-myo-inositol 1-phosphate(2-) → myo-inositol + phosphate  (cytosol)
   Genes: BE87_RS08995
   Rhea 27673; KEGG R01185; MetaNetX MNXR101570

4. Inositol-3, 4-Bisphosphate 4-Phosphatase (MI34PP), EC 3.1.3.66
   H2O + 1D-myo-Inositol 3,4-bisphosphate → 1D-myo-inositol 3-phosphate(2-) + phosphate  (cytosol)
   Genes: BE87_RS00835
   MetaNetX MNXR100776

5. Myo-Inositol 3-Phosphatase (MI3PP), EC 3.1.3.25
   H2O + 1D-myo-inositol 3-phosphate(2-) → myo-inositol + phosphate  (cytosol)
   Genes: BE87_RS08995
   Rhea 30742; KEGG R01187; MetaNetX MNXR101574

6. Myo-Inositol 4-Phosphatase (MI4PP), EC 3.1.3.25
   H2O + 1D-myo-inositol 4-phosphate(2-) → myo-inositol + phosphate  (cytosol)
   Genes: BE87_RS08995
   Rhea 30738; KEGG R01186; MetaNetX MNXR101579

7. myo-Inositol-hexakisphosphate 6-phosphohydrolase (MINOHPPH)
   H2O + myo-inositol hexakisphosphate(12-) ⇌ myo-inositol 1,3,4,5,6-pentakisphosphate(10-) + phosphate  (cytosol)
   Genes: BE87_RS00100 or WP_001132955.1

8. Phosphatidylinositol-3,4,5-trisphosphate 3-phosphohydrolase (PITPPH)
   H2O + 1-phosphatidyl-1D-myo-inositol 3,4,5-trisphosphate(7-) ⇌ phosphatidylinositol 4,5-bisphosphate + phosphate  (cytosol)
   Genes: WP_000949111.1

9. ATP:1-phosphatidyl-1D-myo-inositol-4-phosphate 5-phosphotransferase (PMIPPT)
   ATP + 1-phosphatidyl-1D-myo-inositol 4-phosphate(3-) ⇌ ADP + H+ + phosphatidylinositol 4,5-bisphosphate  (cytosol)
   Genes: WP_000818618.1 or WP_000193393.1